Cardiolipin Biosynthesis CL(10:0/i-14:0/15:0/i-18:0) (PW182744)

Organism: Homo sapiens
Category: Metabolic

Description:
Cardiolipin (CL) is an important component of the inner mitochondrial membrane where it constitutes about 20% of the total lipid composition. It is essential for the optimal function of numerous enzymes that are involved in mitochondrial energy metabolism (Wikipedia). Cardiolipin biosynthesis occurs mainly in the mitochondria, but there also exists an alternative synthesis route for CDP-diacylglycerol that takes place in the endoplasmic reticulum. This second route may supplement this pathway. All membrane-localized enzymes are coloured dark green in the image. First, dihydroxyacetone phosphate (or glycerone phosphate) from glycolysis is used by the cytosolic enzyme glycerol-3-phosphate dehydrogenase [NAD(+)] to synthesize sn-glycerol 3-phosphate. Second, the mitochondrial outer membrane enzyme glycerol-3-phosphate acyltransferase esterifies an acyl-group to the sn-1 position of sn-glycerol 3-phosphate to form 1-acyl-sn-glycerol 3-phosphate (lysophosphatidic acid or LPA). Third, the enzyme 1-acyl-sn-glycerol-3-phosphate acyltransferase converts LPA into phosphatidic acid (PA or 1,2-diacyl-sn-glycerol 3-phosphate) by esterifying an acyl-group to the sn-2 position of the glycerol backbone. PA is then transferred to the inner mitochondrial membrane to continue cardiolipin synthesis. Fourth, magnesium-dependent phosphatidate cytidylyltransferase catalyzes the conversion of PA into CDP-diacylglycerol. Fifth, CDP-diacylglycerol--glycerol-3-phosphate 3-phosphatidyltransferase synthesizes phosphatidylglycerophosphate (PGP). Sixth, phosphatidylglycerophosphatase and protein-tyrosine phosphatase dephosphorylates PGP to form phosphatidylglycerol (PG). Last, cardiolipin synthase catalyzes the synthesis of cardiolipin by transferring a phosphatidyl group from a second CDP-diacylglycerol to PG. It requires a divalent metal cation cofactor.

Reactions among these elements:
1. Dihydroxyacetone phosphate + NADH => Glycerol 3-phosphate + NAD; catalysed by Glycerol-3-phosphate dehydrogenase [NAD(+)], cytoplasmic (GPD1)
2. Decanoyl-CoA + Glycerol 3-phosphate => Coenzyme A + LysoPA(10:0/0:0); catalysed by Glycerol-3-phosphate acyltransferase (GPAM), glycerol-3-phosphate acyltransferase
3. LysoPA(10:0/0:0) + Isotetradecanoyl-CoA => Coenzyme A + PA(10:0/i-14:0); catalysed by 1-Acyl-sn-glycerol-3-phosphate acyltransferase epsilon

Proteins:
Glycerol-3-phosphate dehydrogenase [NAD(+)], cytoplasmic (GPD1, P21695); 1-Acyl-sn-glycerol-3-phosphate acyltransferase epsilon (AGPAT5, Q9NUQ2); Phosphatidate cytidylyltransferase 2 (CDS2, O95674); CDP-diacylglycerol--glycerol-3-phosphate 3-phosphatidyltransferase, mitochondrial (PGS1, Q32NB8); Phosphatidylglycerophosphatase and protein-tyrosine phosphatase 1 (PTPMT1, Q8WUK0); Cardiolipin synthase (CRLS1, Q9UJA2); Glycerol-3-phosphate acyltransferase

Genes in the diagram:
GPAM

Metabolites:
Coenzyme A; Cytidine monophosphate; Cytidine triphosphate; Decanoyl-CoA; Dihydroxyacetone phosphate; Glycerol 3-phosphate; Hydrogen Ion; Isotetradecanoyl-CoA; LysoPA(10:0/0:0); NAD; NADH; PA(10:0/i-14:0); PG(16:0/16:0); Phosphate; Pyrophosphate; Water

References:
PMID 16678169, PMID 21173190, PMID 22409430, PMID 16460752